A KEGG organism pathway
Organism: Radiobacillus kanasensis (Prokaryotes > Bacteria > Bacilli > Radiobacillus) (part 4 of 7)
Derived from the reference map by orthology, which does not show that the pathway is active here.

[Reaction sequence 52 (genes listed for only part of it)]
4. (Z)-But-2-ene-1,2,3-tricarboxylate <=> (2S,3R)-3-Hydroxybutane-1,2,3-tricarboxylate. (2S,3R)-3-Hydroxybutane-1,2,3-tricarboxylate <=> (Z)-But-2-ene-1,2,3-tricarboxylate + H2O (R04425, EC 4.2.1.99). Catalysed by aconitate hydratase A / 2-methylisocitrate dehydratase: acnA.
5. (2S,3R)-3-Hydroxybutane-1,2,3-tricarboxylate <=> Succinate. Reaction R00409. No gene is listed for this step.
6. Succinate <=> Fumarate. Reaction R02164 (sdhA, sdhB, KO561_12235), as in step 8 of reaction sequence 2.
7. Fumarate <=> (S)-Malate. Reaction R01082 (fumC), as in step 9 of reaction sequence 2.
8. (S)-Malate <=> Oxaloacetate. Reaction R00342 (mdh), as in step 10 of reaction sequence 2. Alternatively: Reaction R00361 (KO561_19490), as in step 10 of reaction sequence 2.

[Reaction sequence 53 (genes listed for only part of it)]
1. UDP <=> dUDP. Reaction R02018 (nrdE, nrdF), as in step 7 of reaction sequence 14.
2. dUDP <=> dUTP. Reaction R02331 (ndk), as in step 8 of reaction sequence 14.
3. dUTP <=> dUMP. Reaction R02100. No gene is listed for this step.
4. dUMP <=> dTMP. dUMP + 5,10-Methylenetetrahydrofolate <=> Dihydrofolate + dTMP (R02101, EC 2.1.1.45). Catalysed by thymidylate synthase: KO561_10050, KO561_19735.
5. dTMP <=> dTDP. ATP + dTMP <=> ADP + dTDP (R02094, EC 2.7.4.9). Catalysed by dTMP kinase: tmk (KO561_20070).
6. dTDP <=> dTTP. ATP + dTDP <=> ADP + dTTP (R02093, EC 2.7.4.6). Catalysed by nucleoside-diphosphate kinase: ndk.

[Reaction sequence 54 (genes listed for only part of it)]
1. L-Tryptophan <=> L-Formylkynurenine. L-Tryptophan + Oxygen <=> L-Formylkynurenine (R00678, EC 1.13.11.11). Catalysed by tryptophan 2,3-dioxygenase: kynA (KO561_07220).
2. L-Formylkynurenine <=> L-Kynurenine. L-Formylkynurenine + H2O <=> Formate + L-Kynurenine (R01959, EC 3.5.1.9). Catalysed by arylformamidase: kynB (KO561_07215).
3. L-Kynurenine <=> 3-Hydroxy-L-kynurenine. Reaction R01960. No gene is listed for this step.
4. 3-Hydroxy-L-kynurenine <=> 3-Hydroxyanthranilate. 3-Hydroxy-L-kynurenine + H2O <=> 3-Hydroxyanthranilate + L-Alanine (R02668, EC 3.7.1.3). Catalysed by kynureninase: kynU (KO561_07210).
5. 3-Hydroxyanthranilate <=> 2-Amino-3-carboxymuconate semialdehyde. Reaction R02665. No gene is listed for this step.
6. 2-Amino-3-carboxymuconate semialdehyde <=> Quinolinate. Quinolinate + H2O <=> 2-Amino-3-carboxymuconate semialdehyde (R04293). Non-enzymatic.
7. Quinolinate <=> Nicotinate D-ribonucleotide. Reaction R03348. No gene is listed for this step.
8. Nicotinate D-ribonucleotide <=> Deamino-NAD+. ATP + Nicotinate D-ribonucleotide <=> Diphosphate + Deamino-NAD+ (R03005, EC 2.7.7.18). Catalysed by nicotinate-nucleotide adenylyltransferase: KO561_11540.
9. Deamino-NAD+ <=> NAD+. ATP + Deamino-NAD+ + Ammonia <=> AMP + Diphosphate + NAD+ (R00189, EC 6.3.1.5). Catalysed by NAD+ synthase: nadE (KO561_01480).

[Reaction sequence 55 (genes listed for only part of it)]
1. D-Galacturonate <=> D-Tagaturonate (R01983, EC 5.3.1.12). Catalysed by glucuronate isomerase: uxaC (KO561_16450).
2. D-Tagaturonate <=> D-Altronate. D-Altronate + NAD+ <=> D-Tagaturonate + NADH + H+ (R02555, EC 1.1.1.58). Catalysed by tagaturonate reductase: KO561_16345.
3. D-Altronate <=> 2-Dehydro-3-deoxy-D-gluconate. D-Altronate <=> 2-Dehydro-3-deoxy-D-gluconate + H2O (R01540, EC 4.2.1.7). Catalysed by altronate hydrolase: KO561_16350.
4. 2-Dehydro-3-deoxy-D-gluconate <=> 2-Dehydro-3-deoxy-6-phospho-D-gluconate. ATP + 2-Dehydro-3-deoxy-D-gluconate <=> ADP + 2-Dehydro-3-deoxy-6-phospho-D-gluconate (R01541, EC 2.7.1.45). Catalysed by 2-dehydro-3-deoxygluconokinase: KO561_16010.
5. 2-Dehydro-3-deoxy-6-phospho-D-gluconate <=> Pyruvate + D-Glyceraldehyde 3-phosphate. Reaction R05605. No gene is listed for this step.

[Reaction sequence 56 (genes listed for only part of it)]
1. AMP <=> IMP. Reaction R00181. No gene is listed for this step.
2. IMP <=> Inosine. IMP + H2O <=> Inosine + Orthophosphate (R01126, EC 3.1.3.5). Catalysed by 5'-nucleotidase: KO561_09825; 5'/3'-nucleotidase: surE (KO561_03885).
3. From the substrate of step 1: AMP <=> Adenosine. AMP + H2O <=> Adenosine + Orthophosphate (R00183, EC 3.1.3.5). Catalysed by 5'-nucleotidase: KO561_09825; 5'/3'-nucleotidase: surE.
4. Adenosine <=> Inosine. Adenosine + H2O <=> Inosine + Ammonia (R01560, EC 3.5.4.4). Catalysed by purine-nucleoside/S-methyl-5'-thioadenosine phosphorylase / adenosine deaminase: pgeF (KO561_08480).
5. Inosine <=> Hypoxanthine. Inosine + Orthophosphate <=> Hypoxanthine + alpha-D-Ribose 1-phosphate (R01863, EC 2.4.2.1). Catalysed by purine-nucleoside phosphorylase: KO561_10675; purine-nucleoside phosphorylase: deoD (KO561_13465); purine-nucleoside/S-methyl-5'-thioadenosine phosphorylase / adenosine deaminase: pgeF.
6. Hypoxanthine <=> Xanthine. Reaction R01768 or R01769. No gene is listed for this step.
7. Xanthine <=> Urate. Reaction R02103 or R02107. No gene is listed for this step.

[Reaction sequence 57]
1. Chorismate <=> Prephenate (R01715, EC 5.4.99.5). Catalysed by chorismate mutase: aroH (KO561_10325); chorismate mutase: KO561_11885; 3-deoxy-7-phosphoheptulonate synthase / chorismate mutase: KO561_12710.
2. Prephenate <=> Phenylpyruvate. Prephenate <=> Phenylpyruvate + H2O + CO2 (R01373, EC 4.2.1.51). Catalysed by prephenate dehydratase: pheA (KO561_11880).
3. Phenylpyruvate <=> L-Phenylalanine. L-Phenylalanine + 2-Oxoglutarate <=> Phenylpyruvate + L-Glutamate (R00694, EC 2.6.1.1, 2.6.1.9). Catalysed by aspartate aminotransferase: KO561_10185; histidinol-phosphate aminotransferase: hisC.

[Reaction sequence 58]
1. Chorismate <=> Prephenate. Reaction R01715 (aroH, KO561_11885, KO561_12710), as in step 1 of reaction sequence 57.
2. Prephenate <=> 3-(4-Hydroxyphenyl)pyruvate. Prephenate + NAD+ <=> 3-(4-Hydroxyphenyl)pyruvate + CO2 + NADH + H+ (R01728, EC 1.3.1.12). Catalysed by prephenate dehydrogenase: KO561_10315.
3. 3-(4-Hydroxyphenyl)pyruvate <=> L-Tyrosine. L-Tyrosine + 2-Oxoglutarate <=> 3-(4-Hydroxyphenyl)pyruvate + L-Glutamate (R00734, EC 2.6.1.1, 2.6.1.9). Catalysed by aspartate aminotransferase: KO561_10185; histidinol-phosphate aminotransferase: hisC.

[Reaction sequence 59]
1. Dimethylallyl diphosphate + Isopentenyl diphosphate <=> Geranyl diphosphate. Dimethylallyl diphosphate + Isopentenyl diphosphate <=> Diphosphate + Geranyl diphosphate (R01658, EC 2.5.1.1). Catalysed by geranylgeranyl diphosphate synthase, type II: KO561_10880.
2. Geranyl diphosphate + Isopentenyl diphosphate <=> trans,trans-Farnesyl diphosphate. Geranyl diphosphate + Isopentenyl diphosphate <=> Diphosphate + trans,trans-Farnesyl diphosphate (R02003, EC 2.5.1.10). Catalysed by geranylgeranyl diphosphate synthase, type II: KO561_10880.
3. trans,trans-Farnesyl diphosphate + Isopentenyl diphosphate <=> Geranylgeranyl diphosphate. trans,trans-Farnesyl diphosphate + Isopentenyl diphosphate <=> Diphosphate + Geranylgeranyl diphosphate (R02061, EC 2.5.1.29). Catalysed by geranylgeranyl diphosphate synthase, type II: KO561_10880.

[Reaction sequence 60 (genes listed for only part of it)]
1. D-Glucuronate <=> D-Fructuronate (R01482, EC 5.3.1.12). Catalysed by glucuronate isomerase: uxaC.
2. D-Fructuronate <=> D-Mannonate. Reaction R02454. No gene is listed for this step.
3. D-Mannonate <=> 2-Dehydro-3-deoxy-D-gluconate. D-Mannonate <=> 2-Dehydro-3-deoxy-D-gluconate + H2O (R05606, EC 4.2.1.8). Catalysed by mannonate dehydratase: uxuA (KO561_07590), uxuA (KO561_16485).
4. 2-Dehydro-3-deoxy-D-gluconate <=> 2-Dehydro-3-deoxy-6-phospho-D-gluconate. Reaction R01541 (KO561_16010), as in step 4 of reaction sequence 55.
5. 2-Dehydro-3-deoxy-6-phospho-D-gluconate <=> Pyruvate + D-Glyceraldehyde 3-phosphate. Reaction R05605. No gene is listed for this step.

[Reaction sequence 61 (genes listed for only part of it)]
1. Tetrahydrofolate <=> 5,10-Methylenetetrahydrofolate. 5,10-Methylenetetrahydrofolate + Glycine + H2O <=> Tetrahydrofolate + L-Serine (R00945, EC 2.1.2.1). Catalysed by glycine hydroxymethyltransferase: KO561_17455.
2. 5,10-Methylenetetrahydrofolate <=> 5,10-Methenyltetrahydrofolate. 5,10-Methylenetetrahydrofolate + NADP+ <=> 5,10-Methenyltetrahydrofolate + NADPH (R01220, EC 1.5.1.5). Catalysed by methylenetetrahydrofolate dehydrogenase (NADP+) / methenyltetrahydrofolate cyclohydrolase: folD (KO561_10895).
3. 5,10-Methenyltetrahydrofolate <=> 10-Formyltetrahydrofolate. 5,10-Methenyltetrahydrofolate + H2O <=> 10-Formyltetrahydrofolate + H+ (R01655, EC 3.5.4.9). Catalysed by methylenetetrahydrofolate dehydrogenase (NADP+) / methenyltetrahydrofolate cyclohydrolase: folD.
4. 10-Formyltetrahydrofolate <=> Tetrahydrofolate. Reaction R00943. No gene is listed for this step.

[Reaction sequence 62 (genes listed for only part of it)]
1. Pyruvate <=> (R)-2-Methylmalate. Reaction R07399. No gene is listed for this step.
2. (R)-2-Methylmalate <=> 2-Methylmaleate. (R)-2-Methylmalate <=> 2-Methylmaleate + H2O (R03896, EC 4.2.1.35). Catalysed by 3-isopropylmalate/(R)-2-methylmalate dehydratase large subunit: leuC; 3-isopropylmalate/(R)-2-methylmalate dehydratase small subunit: leuD.
3. 2-Methylmaleate <=> D-erythro-3-Methylmalate. 2-Methylmaleate + H2O <=> D-erythro-3-Methylmalate (R03898, EC 4.2.1.35). Catalysed by 3-isopropylmalate/(R)-2-methylmalate dehydratase large subunit: leuC; 3-isopropylmalate/(R)-2-methylmalate dehydratase small subunit: leuD.
4. D-erythro-3-Methylmalate <=> 2-Oxobutanoate. 2-Oxobutanoate + CO2 + NADH + H+ <=> D-erythro-3-Methylmalate + NAD+ (R00994, EC 1.1.1.85). Catalysed by 3-isopropylmalate dehydrogenase: leuB.

[Reaction sequence 63 (genes listed for only part of it)]
1. 3-Phospho-D-glycerate <=> 3-Phosphonooxypyruvate. 3-Phospho-D-glycerate + NAD+ <=> 3-Phosphonooxypyruvate + NADH + H+ (R01513, EC 1.1.1.95). Catalysed by D-3-phosphoglycerate dehydrogenase / 2-oxoglutarate reductase: KO561_16575, serA (KO561_19935).
2. 3-Phosphonooxypyruvate <=> O-Phospho-L-serine. Reaction R04173. No gene is listed for this step.
3. O-Phospho-L-serine <=> L-Serine. O-Phospho-L-serine + H2O <=> L-Serine + Orthophosphate (R00582, EC 3.1.3.3). Catalysed by phosphoserine phosphatase: KO561_19905.

[Reaction sequence 64 (genes listed for only part of it)]
1. Nitrate <=> Nitrite. Reaction R00791 or R00794 or R00796 or R00798. No gene is listed for this step.
2. Nitrite <=> Ammonia. Ammonia + 3 NAD+ + 2 H2O <=> Nitrite + 3 NADH + 3 H+ (R00787, EC 1.7.1.4). Catalysed by nitrite reductase [NAD(P)H] small subunit: nirD (KO561_06965); nitrite reductase [NAD(P)H] large subunit: nirB (KO561_06960). Alternatively: Ammonia + 3 NADP+ + 2 H2O <=> Nitrite + 3 NADPH + 3 H+ (R00789, EC 1.7.1.4). Catalysed by nitrite reductase [NAD(P)H] small subunit: nirD; nitrite reductase [NAD(P)H] large subunit: nirB.

[Reaction sequence 65 (genes listed for only part of it)]
1. GMP <=> Guanosine. GMP + H2O <=> Guanosine + Orthophosphate (R01227, EC 3.1.3.5). Catalysed by 5'-nucleotidase: KO561_09825; 5'/3'-nucleotidase: surE.
2. Guanosine <=> Guanine. Guanosine + Orthophosphate <=> Guanine + alpha-D-Ribose 1-phosphate (R02147, EC 2.4.2.1). Catalysed by purine-nucleoside phosphorylase: KO561_10675; purine-nucleoside phosphorylase: deoD; purine-nucleoside/S-methyl-5'-thioadenosine phosphorylase / adenosine deaminase: pgeF.
3. Guanine <=> Xanthine. Reaction R01676. No gene is listed for this step.
4. Xanthine <=> Urate. Reaction R02103 or R02107. No gene is listed for this step.

[Reaction sequence 66 (genes listed for only part of it)]
1. UDP-N,N'-diacetylbacillosamine <=> 2,4-Diacetamido-2,4,6-trideoxy-D-mannopyranose. UDP-N,N'-diacetylbacillosamine + H2O <=> UDP + 2,4-Diacetamido-2,4,6-trideoxy-D-mannopyranose (R10187, EC 3.2.1.184). Catalysed by GDP/UDP-N,N'-diacetylbacillosamine 2-epimerase (hydrolysing): neuC (KO561_17080).
2. 2,4-Diacetamido-2,4,6-trideoxy-D-mannopyranose <=> N,N'-Diacetyllegionaminate. 2,4-Diacetamido-2,4,6-trideoxy-D-mannopyranose + Phosphoenolpyruvate + H2O <=> N,N'-Diacetyllegionaminate + Orthophosphate (R10304, EC 2.5.1.101). Catalysed by N,N'-diacetyllegionaminate synthase: neuB (KO561_17085).
3. N,N'-Diacetyllegionaminate <=> CMP-N,N'-diacetyllegionaminate. Reaction R10182. No gene is listed for this step.

[Further reactions]
  (S)-3-Hydroxyhexadecanoyl-CoA <=> 3-Oxopalmitoyl-CoA. (S)-3-Hydroxyhexadecanoyl-CoA + NAD+ <=> 3-Oxopalmitoyl-CoA + NADH + H+ (R04737, EC 1.1.1.35). Catalysed by 3-hydroxyacyl-CoA dehydrogenase: KO561_19155; 3-hydroxyacyl-CoA dehydrogenase: KO561_19130.
  3-Oxopalmitoyl-CoA <=> Tetradecanoyl-CoA + Acetyl-CoA. Tetradecanoyl-CoA + Acetyl-CoA <=> CoA + 3-Oxopalmitoyl-CoA (R03991, EC 2.3.1.16). Catalysed by acetyl-CoA acyltransferase: KO561_19125.
  (S)-3-Hydroxytetradecanoyl-CoA <=> 3-Oxotetradecanoyl-CoA. (S)-3-Hydroxytetradecanoyl-CoA + NAD+ <=> 3-Oxotetradecanoyl-CoA + NADH (R04739, EC 1.1.1.35). Catalysed by 3-hydroxyacyl-CoA dehydrogenase: KO561_19155; 3-hydroxyacyl-CoA dehydrogenase: KO561_19130.
  3-Oxotetradecanoyl-CoA <=> Lauroyl-CoA + Acetyl-CoA. Lauroyl-CoA + Acetyl-CoA <=> CoA + 3-Oxotetradecanoyl-CoA (R03858, EC 2.3.1.16). Catalysed by acetyl-CoA acyltransferase: KO561_19125.
  (S)-3-Hydroxydodecanoyl-CoA <=> 3-Oxododecanoyl-CoA. (S)-3-Hydroxydodecanoyl-CoA + NAD+ <=> 3-Oxododecanoyl-CoA + NADH + H+ (R04741, EC 1.1.1.35). Catalysed by 3-hydroxyacyl-CoA dehydrogenase: KO561_19155; 3-hydroxyacyl-CoA dehydrogenase: KO561_19130.
  3-Oxododecanoyl-CoA <=> Decanoyl-CoA + Acetyl-CoA. Decanoyl-CoA + Acetyl-CoA <=> CoA + 3-Oxododecanoyl-CoA (R04742, EC 2.3.1.16). Catalysed by acetyl-CoA acyltransferase: KO561_19125.
  (S)-Hydroxydecanoyl-CoA <=> 3-Oxodecanoyl-CoA. (S)-Hydroxydecanoyl-CoA + NAD+ <=> 3-Oxodecanoyl-CoA + NADH + H+ (R04743, EC 1.1.1.35). Catalysed by 3-hydroxyacyl-CoA dehydrogenase: KO561_19155; 3-hydroxyacyl-CoA dehydrogenase: KO561_19130.
  3-Oxodecanoyl-CoA <=> Octanoyl-CoA + Acetyl-CoA. Octanoyl-CoA + Acetyl-CoA <=> CoA + 3-Oxodecanoyl-CoA (R03778, EC 2.3.1.16). Catalysed by acetyl-CoA acyltransferase: KO561_19125.
  (S)-3-Hydroxyoctanoyl-CoA <=> 3-Oxooctanoyl-CoA. (S)-3-Hydroxyoctanoyl-CoA + NAD+ <=> 3-Oxooctanoyl-CoA + NADH + H+ (R04745, EC 1.1.1.35). Catalysed by 3-hydroxyacyl-CoA dehydrogenase: KO561_19155; 3-hydroxyacyl-CoA dehydrogenase: KO561_19130.
  3-Oxooctanoyl-CoA <=> Hexanoyl-CoA + Acetyl-CoA. Hexanoyl-CoA + Acetyl-CoA <=> CoA + 3-Oxooctanoyl-CoA (R04747, EC 2.3.1.16). Catalysed by acetyl-CoA acyltransferase: KO561_19125.
  (S)-Hydroxyhexanoyl-CoA <=> 3-Oxohexanoyl-CoA. (S)-Hydroxyhexanoyl-CoA + NAD+ <=> 3-Oxohexanoyl-CoA + NADH + H+ (R04748, EC 1.1.1.35). Catalysed by 3-hydroxyacyl-CoA dehydrogenase: KO561_19155; 3-hydroxyacyl-CoA dehydrogenase: KO561_19130.
  3-Oxohexanoyl-CoA <=> Butanoyl-CoA + Acetyl-CoA. Acetyl-CoA + Butanoyl-CoA <=> CoA + 3-Oxohexanoyl-CoA (R01177, EC 2.3.1.16). Catalysed by acetyl-CoA acyltransferase: KO561_19125.
  (S)-3-Hydroxybutanoyl-CoA <=> Acetoacetyl-CoA. (S)-3-Hydroxybutanoyl-CoA + NAD+ <=> Acetoacetyl-CoA + NADH + H+ (R01975, EC 1.1.1.35). Catalysed by 3-hydroxyacyl-CoA dehydrogenase: KO561_19155; 3-hydroxyacyl-CoA dehydrogenase: KO561_19130.
  Acetoacetyl-CoA <=> Acetyl-CoA. 2 Acetyl-CoA <=> CoA + Acetoacetyl-CoA (R00238, EC 2.3.1.16). Catalysed by acetyl-CoA acyltransferase: KO561_19125.
  Propenoyl-CoA <=> Propanoyl-CoA. Propanoyl-CoA + NADP+ <=> Propenoyl-CoA + NADPH + H+ (R00919, EC 1.3.1.-). Catalysed by acrylyl-CoA reductase (NADPH): KO561_18345.
  (S)-Methylmalonyl-CoA <=> (R)-Methylmalonyl-CoA. (R)-Methylmalonyl-CoA <=> (S)-Methylmalonyl-CoA (R02765, EC 5.1.99.1). Catalysed by methylmalonyl-CoA/ethylmalonyl-CoA epimerase: KO561_07195.
  Catechol <=> 2-Hydroxymuconate semialdehyde. Catechol + Oxygen <=> 2-Hydroxymuconate semialdehyde (R00816, EC 1.13.11.2). Catalysed by catechol 2,3-dioxygenase: KO561_06615.
  4-Methylcatechol <=> 2-Hydroxy-5-methyl-cis,cis-muconic semialdehyde. 4-Methylcatechol + Oxygen <=> 2-Hydroxy-5-methyl-cis,cis-muconic semialdehyde (R05295, EC 1.13.11.2). Catalysed by catechol 2,3-dioxygenase: KO561_06615.
  3-Oxo-OPC8-CoA <=> OPC6-CoA. OPC6-CoA + Acetyl-CoA <=> CoA + 3-Oxo-OPC8-CoA (R07891, EC 2.3.1.16). Catalysed by acetyl-CoA acyltransferase: KO561_19125.
  3-Oxo-OPC6-CoA <=> OPC4-CoA. OPC4-CoA + Acetyl-CoA <=> CoA + 3-Oxo-OPC6-CoA (R07895, EC 2.3.1.16). Catalysed by acetyl-CoA acyltransferase: KO561_19125.
  3-Oxo-OPC4-CoA <=> (+)-7-Isojasmonic acid CoA. (+)-7-Isojasmonic acid CoA + Acetyl-CoA <=> CoA + 3-Oxo-OPC4-CoA (R07899, EC 2.3.1.16). Catalysed by acetyl-CoA acyltransferase: KO561_19125.
  (2S)-Ethylmalonyl-CoA <=> (2R)-Ethylmalonyl-CoA (R09979, EC 5.1.99.1). Catalysed by methylmalonyl-CoA/ethylmalonyl-CoA epimerase: KO561_07195.
  2-Oxoglutarate <=> L-Glutamate. L-Glutamate + NADP+ + H2O <=> 2-Oxoglutarate + Ammonia + NADPH + H+ (R00248, EC 1.4.1.13, 1.4.1.4). Catalysed by glutamate dehydrogenase (NADP+): gdhA (KO561_06650); glutamate synthase (NADPH) large chain: gltB (KO561_09640); glutamate synthase (NADPH) small chain: gltD (KO561_09645).
  D-Erythrose 4-phosphate + Glycerone phosphate <=> Sedoheptulose 1,7-bisphosphate. Sedoheptulose 1,7-bisphosphate <=> Glycerone phosphate + D-Erythrose 4-phosphate (R01829, EC 4.1.2.13). Catalysed by fructose-bisphosphate aldolase, class II: KO561_17555.
  5'-Methylthioadenosine <=> 5-Methylthio-D-ribose. 5'-Methylthioadenosine + H2O <=> Adenine + 5-Methylthio-D-ribose (R01401, EC 3.2.2.9). Catalysed by adenosylhomocysteine nucleosidase: mtnN, KO561_18905.
  5'-Methylthioadenosine <=> S-Methyl-5-thio-D-ribose 1-phosphate. 5'-Methylthioadenosine + Orthophosphate <=> Adenine + S-Methyl-5-thio-D-ribose 1-phosphate (R01402, EC 2.4.2.28). Catalysed by purine-nucleoside/S-methyl-5'-thioadenosine phosphorylase / adenosine deaminase: pgeF.
  5-Oxopentanoate <=> Glutarate. 5-Oxopentanoate + NAD+ + H2O <=> Glutarate + NADH + H+ (R02401, EC 1.2.1.20). Catalysed by succinate-semialdehyde dehydrogenase / glutarate-semialdehyde dehydrogenase: KO561_18205.
  Hydroxypyruvate <=> D-Glycerate. D-Glycerate + NAD+ <=> Hydroxypyruvate + NADH + H+ (R01388, EC 1.1.1.26). Catalysed by glyoxylate reductase: KO561_13565.
  D-Glycerate <=> 2-Phospho-D-glycerate. D-Glycerate + ATP <=> 2-Phospho-D-glycerate + ADP (R08572, EC 2.7.1.165). Catalysed by glycerate 2-kinase: KO561_15910.
  2-Phosphoglycolate <=> Glycolate. 2-Phosphoglycolate + H2O <=> Glycolate + Orthophosphate (R01334, EC 3.1.3.18). Catalysed by phosphoglycolate phosphatase: KO561_03535, KO561_09160.
  Glycolate + Oxygen <=> Glyoxylate + Hydrogen peroxide (R00475, EC 1.1.3.15). Catalysed by glycolate dehydrogenase FAD-linked subunit: glcD (KO561_16170); glycolate dehydrogenase iron-sulfur subunit: KO561_16175.
  Uridine <=> alpha-D-Ribose 1-phosphate. Uridine + Orthophosphate <=> Uracil + alpha-D-Ribose 1-phosphate (R01876, EC 2.4.2.2). Catalysed by pyrimidine-nucleoside phosphorylase: KO561_10670.
  2-Methoxy-6-all-trans-polyprenyl-1,4-benzoquinol <=> 5-Methoxy-2-methyl-3-(all-trans-polyprenyl)benzene-1,4-diol. S-Adenosyl-L-methionine + 2-Methoxy-6-all-trans-polyprenyl-1,4-benzoquinol <=> S-Adenosyl-L-homocysteine + 5-Methoxy-2-methyl-3-(all-trans-polyprenyl)benzene-1,4-diol (R09737, EC 2.1.1.201). Catalysed by demethylmenaquinone methyltransferase / 2-methoxy-6-polyprenyl-1,4-benzoquinol methylase: menG.
  UDP-glucose <=> UDP-glucuronate. UDP-glucose + H2O + 2 NAD+ <=> UDP-glucuronate + 2 NADH + 2 H+ (R00286, EC 1.1.1.22). Catalysed by UDPglucose 6-dehydrogenase: KO561_17115.
  Xylitol <=> D-Xylulose. Xylitol + NAD+ <=> D-Xylulose + NADH + H+ (R01896, EC 1.1.1.14). Catalysed by L-iditol 2-dehydrogenase: KO561_01070, KO561_01080.
  D-Xylulose <=> D-Xylulose 5-phosphate. ATP + D-Xylulose <=> ADP + D-Xylulose 5-phosphate (R01639, EC 2.7.1.17). Catalysed by xylulokinase: xylB (KO561_16255).
  N-Succinyl-2-L-amino-6-oxoheptanedioate <=> N-Succinyl-LL-2,6-diaminoheptanedioate. N-Succinyl-LL-2,6-diaminoheptanedioate + 2-Oxoglutarate <=> N-Succinyl-2-L-amino-6-oxoheptanedioate + L-Glutamate (R04475, EC 2.6.1.17). Catalysed by acetylornithine/N-succinyldiaminopimelate aminotransferase: KO561_18385.
  Cob(II)yrinate a,c diamide <=> Adenosyl cobyrinate a,c diamide. 2 ATP + 2 Cob(II)yrinate a,c diamide + [Reduced NADPH---hemoprotein reductase] <=> 2 Triphosphate + 2 Adenosyl cobyrinate a,c diamide + [Oxidized NADPH---hemoprotein reductase] (R12184, EC 2.5.1.17). Catalysed by cob(I)alamin adenosyltransferase: KO561_04115.
  (3S)-3-Hydroxyadipyl-CoA <=> 3-Oxoadipyl-CoA. (3S)-3-Hydroxyadipyl-CoA + NAD+ <=> 3-Oxoadipyl-CoA + NADH + H+ (R06941, EC 1.1.1.35). Catalysed by 3-hydroxyacyl-CoA dehydrogenase: KO561_19155.
  3-Oxoadipyl-CoA <=> Succinyl-CoA. Succinyl-CoA + Acetyl-CoA <=> CoA + 3-Oxoadipyl-CoA (R00829, EC 2.3.1.16). Catalysed by acetyl-CoA acyltransferase: KO561_19125.
  L-Leucine <=> 4-Methyl-2-oxopentanoate. L-Leucine + 2-Oxoglutarate <=> 4-Methyl-2-oxopentanoate + L-Glutamate (R01090, EC 2.6.1.42). Catalysed by branched-chain amino acid aminotransferase: ilvE, KO561_09655.
  4-Methyl-2-oxopentanoate + Thiamin diphosphate <=> 3-Methyl-1-hydroxybutyl-ThPP + CO2 (R07601, EC 1.2.4.4). Catalysed by 2-oxoisovalerate dehydrogenase E1 component subunit alpha: KO561_10795; 2-oxoisovalerate dehydrogenase E1 component subunit beta: KO561_10790.
  3-Methyl-1-hydroxybutyl-ThPP + Enzyme N6-(lipoyl)lysine <=> [Dihydrolipoyllysine-residue (2-methylpropanoyl)transferase] S-(3-methylbutanoyl)dihydrolipoyllysine + Thiamin diphosphate (R07602, EC 1.2.4.4). Catalysed by 2-oxoisovalerate dehydrogenase E1 component subunit alpha: KO561_10795; 2-oxoisovalerate dehydrogenase E1 component subunit beta: KO561_10790.
  [Dihydrolipoyllysine-residue (2-methylpropanoyl)transferase] S-(3-methylbutanoyl)dihydrolipoyllysine <=> 3-Methylbutanoyl-CoA + Enzyme N6-(dihydrolipoyl)lysine. 3-Methylbutanoyl-CoA + Enzyme N6-(dihydrolipoyl)lysine <=> CoA + [Dihydrolipoyllysine-residue (2-methylpropanoyl)transferase] S-(3-methylbutanoyl)dihydrolipoyllysine (R04097, EC 2.3.1.168). Catalysed by 2-oxoisovalerate dehydrogenase E2 component (dihydrolipoyl transacylase): KO561_10785.
  D-Fructose 6-phosphate <=> D-Mannose 6-phosphate. D-Mannose 6-phosphate <=> D-Fructose 6-phosphate (R00772, EC 5.3.1.8). Catalysed by mannose-6-phosphate isomerase: manA (KO561_19825).
  Oxaloacetate <=> L-Aspartate. L-Aspartate + 2-Oxoglutarate <=> Oxaloacetate + L-Glutamate (R00355, EC 2.6.1.1). Catalysed by aspartate aminotransferase: KO561_10185.
  Anthraniloyl-CoA <=> 2-Methylquinolin-4-ol. Anthraniloyl-CoA + 2 Malonyl-CoA <=> 2-Methylquinolin-4-ol + 3 CO2 + 3 CoA (R12049, EC 2.3.1.-). Catalysed by acyl carrier protein: KO561_08700.
  Indoleglycerol phosphate <=> Indole. Indoleglycerol phosphate <=> Indole + D-Glyceraldehyde 3-phosphate (R02340, EC 4.2.1.20). Catalysed by tryptophan synthase alpha chain: trpA; tryptophan synthase beta chain: trpB.
  7-Cyano-7-carbaguanine <=> 7-Aminomethyl-7-carbaguanine. 7-Aminomethyl-7-carbaguanine + 2 NADP+ <=> 7-Cyano-7-carbaguanine + 2 NADPH + 2 H+ (R07605, EC 1.7.1.13). Catalysed by 7-cyano-7-deazaguanine reductase: queF (KO561_04880).
  Acetate <=> Acetyl-CoA. ATP + Acetate + CoA <=> AMP + Diphosphate + Acetyl-CoA (R00235, EC 6.2.1.1). Catalysed by acetyl-CoA synthetase: acsA (KO561_00145), KO561_03380, acsA (KO561_14905).
  5,10-Methylenetetrahydrofolate <=> 5-Methyltetrahydrofolate. 5-Methyltetrahydrofolate + NAD+ <=> 5,10-Methylenetetrahydrofolate + NADH + H+ (R07168, EC 1.5.1.54). Catalysed by methionine synthase / methylenetetrahydrofolate reductase (NADH): KO561_03070.
  D-Glyceraldehyde 3-phosphate <=> 3-Phospho-D-glycerate. D-Glyceraldehyde 3-phosphate + NADP+ + H2O <=> 3-Phospho-D-glycerate + NADPH + H+ (R01058, EC 1.2.1.9). Catalysed by glyceraldehyde-3-phosphate dehydrogenase (NADP+): KO561_03590.
  Thiamin monophosphate <=> Thiamine. Thiamin monophosphate + H2O <=> Thiamine + Orthophosphate (R02135, EC 3.1.3.1, 3.1.3.100). Catalysed by alkaline phosphatase: KO561_07050, KO561_07055; ribosome biogenesis GTPase / thiamine phosphate phosphatase: rsgA (KO561_08630), rsgA (KO561_09495).
  Thiamine <=> Thiamin diphosphate. ATP + Thiamine <=> AMP + Thiamin diphosphate (R00619, EC 2.7.6.2). Catalysed by thiamine pyrophosphokinase: KO561_08640.
  2-trans,6-trans-Farnesal <=> Farnesoic acid. 2-trans,6-trans-Farnesal + NAD+ + H2O <=> Farnesoic acid + NADH + H+ (R08146, EC 1.2.1.3). Catalysed by aldehyde dehydrogenase (NAD+): KO561_03210.
  7,8-Diaminononanoate <=> Dethiobiotin. ATP + 7,8-Diaminononanoate + CO2 <=> ADP + Orthophosphate + Dethiobiotin (R03182, EC 6.3.3.3). Catalysed by dethiobiotin synthetase: bioD (KO561_04545).
  L-Threonine <=> 2-Oxobutanoate. L-Threonine <=> 2-Oxobutanoate + Ammonia (R00996, EC 4.3.1.19). Catalysed by threonine dehydratase: ilvA (KO561_09730).
  Ammonia <=> L-Glutamine. ATP + L-Glutamate + Ammonia <=> ADP + Orthophosphate + L-Glutamine (R00253, EC 6.3.1.2). Catalysed by glutamine synthetase: glnA (KO561_09380).
  (2R)-3-Sulfolactate <=> 3-Sulfopyruvate. (2R)-3-Sulfolactate + NAD+ <=> 3-Sulfopyruvate + NADH + H+ (R07136, EC 1.1.1.37). Catalysed by malate dehydrogenase: mdh.
  L-Arginine <=> L-Ornithine + Urea. L-Arginine + H2O <=> L-Ornithine + Urea (R00551, EC 3.5.3.1). Catalysed by arginase: rocF (KO561_00755).
  3-Oxopropanoate <=> Acetyl-CoA. 3-Oxopropanoate + CoA + NAD+ <=> Acetyl-CoA + CO2 + NADH + H+ (R00705, EC 1.2.1.18, 1.2.1.27). Catalysed by malonate-semialdehyde dehydrogenase (acetylating) / methylmalonate-semialdehyde dehydrogenase: KO561_18195.
  3-Oxopropanoate <=> Acetyl-CoA. 3-Oxopropanoate + CoA + NADP+ <=> Acetyl-CoA + CO2 + NADPH + H+ (R00706, EC 1.2.1.18). Catalysed by malonate-semialdehyde dehydrogenase (acetylating) / methylmalonate-semialdehyde dehydrogenase: KO561_18195.
  O-Phospho-L-homoserine <=> L-Threonine. O-Phospho-L-homoserine + H2O <=> L-Threonine + Orthophosphate (R01466, EC 4.2.3.1). Catalysed by threonine synthase: thrC (KO561_13555).
  Ascorbate <=> L-Ascorbate 6-phosphate. Protein N(pi)-phospho-L-histidine + Ascorbate <=> Protein histidine + L-Ascorbate 6-phosphate (R07671, EC 2.7.1.194). Catalysed by ascorbate PTS system EIIB component: KO561_02700; ascorbate PTS system EIIC component: KO561_02705.
  L-Ribulose 5-phosphate <=> D-Xylulose 5-phosphate (R05850, EC 5.1.3.4). Catalysed by L-ribulose-5-phosphate 4-epimerase: araD (KO561_01925).
  L-Serine <=> Pyruvate. L-Serine <=> Pyruvate + Ammonia (R00220, EC 4.3.1.17, 4.3.1.19). Catalysed by L-serine dehydratase: sdaAB (KO561_08665), sdaAA (KO561_08670); threonine dehydratase: ilvA.
  3-Aminopropanal <=> beta-Alanine. 3-Aminopropanal + NAD+ + H2O <=> beta-Alanine + NADH + H+ (R00904, EC 1.2.1.3). Catalysed by aldehyde dehydrogenase (NAD+): KO561_03210.
  8-Amino-7-(carboxyamino)nonanoate <=> Dethiobiotin. 8-Amino-7-(carboxyamino)nonanoate + ATP <=> Dethiobiotin + ADP + Orthophosphate (R12934, EC 6.3.3.3). Catalysed by dethiobiotin synthetase: bioD.
  UDP-2,3-diacetamido-2,3-dideoxy-alpha-D-glucuronate <=> UDP-2,3-diacetamido-2,3-dideoxy-alpha-D-mannuronate (R09600, EC 5.1.3.23). Catalysed by UDP-GlcNAc3NAcA epimerase: wecB (KO561_03475).
  Decaprenol phosphate + UDP-N-acetyl-D-glucosamine <=> GlcNAc-pyrophosphoryldecaprenol. UDP-N-acetyl-D-glucosamine + Decaprenol phosphate <=> UMP + GlcNAc-pyrophosphoryldecaprenol (R12075, EC 2.7.8.35). Catalysed by UDP-GlcNAc:undecaprenyl-phosphate/decaprenyl-phosphate GlcNAc-1-phosphate transferase: KO561_17025, KO561_17125.
  1D-myo-Inositol 3-phosphate <=> myo-Inositol. 1D-myo-Inositol 3-phosphate + H2O <=> myo-Inositol + Orthophosphate (R01187, EC 3.1.3.25). Catalysed by myo-inositol-1(or 4)-monophosphatase: KO561_08150.
  N4-Acetylaminobutanal <=> 4-Acetamidobutanoate. N4-Acetylaminobutanal + NAD+ + H2O <=> 4-Acetamidobutanoate + NADH + H+ (R05050, EC 1.2.1.3). Catalysed by aldehyde dehydrogenase (NAD+): KO561_03210.
  1-Acyl-sn-glycerol 3-phosphate <=> Phosphatidate. Phosphatidate + CoA <=> 1-Acyl-sn-glycerol 3-phosphate + Acyl-CoA (R02241, EC 2.3.1.51). Catalysed by 1-acyl-sn-glycerol-3-phosphate acyltransferase: KO561_03285, KO561_10425.

The pathway described above: Metabolic pathways - Radiobacillus kanasensis
KEGG pathway rax01100
